buteonis_gcf (tomstoten/bionetwork_project): genome-scale metabolic model of an organism or community that the file does not name
File buteonis_gcf.sbml in the GitHub repository tomstoten/bionetwork_project.

The model has 305 reactions, 303 metabolites and 0 genes. Metabolites by compartment: cytosol 251, extracellular 52.
The model file names no subsystems; reactions are grouped by the subsystem or pathway that their identifiers have in BiGG, VMH, KEGG or MetaCyc, so a group may be only a fragment of its pathway.

Subsystems (reactions, genes):
- Reactions with no subsystem: 121, 0
- Exchange and demand reactions: 53, 0
- Transport: 48, 0
- Purine metabolism: 6, 0
- Histidine metabolism: 5, 0
- Chloroalkane and chloroalkene degradation: 5, 0
- Arginine and proline metabolism: 4, 0
- Sulfur metabolism: 4, 0
- Glycine, serine and threonine metabolism: 4, 0
- Carotenoid biosynthesis: 2, 0
- Alanine, aspartate and glutamate metabolism: 2, 0
- Glycerophospholipid metabolism: 2, 0
- Cyanoamino acid metabolism: 2, 0
- pyoverdine I biosynthesis: 2, 0
- Nicotinate and nicotinamide metabolism: 2, 0
- Riboflavin metabolism: 2, 0
- Vitamin B6 metabolism: 2, 0
- pyrimidine deoxyribonucleotides de novo biosynthesis II: 2, 0
- superpathway of fatty acid biosynthesis initiation (E. coli): 2, 0
- lupanine biosynthesis: 2, 0
- Pyrimidine metabolism: 2, 0
- Lysine degradation: 2, 0
- Glycerolipid metabolism: 2, 0
- superpathway of cytosolic glycolysis (plants), pyruvate dehydrogenase and TCA cycle: 1, 0
- indole-3-acetate inactivation II: 1, 0
- pyridoxal 5'-phosphate biosynthesis II: 1, 0
- NAD/NADH phosphorylation and dephosphorylation: 1, 0
- Glycolysis / Gluconeogenesis: 1, 0
- nitrogen fixation II (flavodoxin): 1, 0
- Porphyrin and chlorophyll metabolism: 1, 0
- Glutathione metabolism: 1, 0
- 4-aminophenol degradation: 1, 0
- suberin monomers biosynthesis: 1, 0
- superpathway of histidine, purine, and pyrimidine biosynthesis: 1, 0
- superpathway of purine nucleotides de novo biosynthesis II: 1, 0
- superpathway of phospholipid biosynthesis I (bacteria): 1, 0
- nitrite-dependent anaerobic methane oxidation: 1, 0
- superpathway of phospholipid biosynthesis II (plants): 1, 0
- Biosynthesis of 12-, 14- and 16-membered macrolides: 1, 0
- Inositol phosphate metabolism: 1, 0
- L-tyrosine degradation III: 1, 0
- Valine, leucine and isoleucine biosynthesis: 1, 0
- L-phenylalanine degradation III: 1, 0
- superpathway of indole-3-acetate conjugate biosynthesis: 1, 0
- One carbon pool by folate: 1, 0
- lovastatin biosynthesis: 1, 0
- iron reduction and absorption: 1, 0
- Starch and sucrose metabolism: 1, 0
- histamine degradation: 1, 0
- trichloroethene degradation: 1, 0

Biomass reaction Biomass Reaction: 0.4 Protein biosynthesis + 0.15 RNA transcription + 0.05 DNA replication + 0.05 Lipid + 0.2 Cofactor Pool + 20 H2O + 20 ATP => Biomass + 20 ADP + 20 Phosphate